Fructose and mannose metabolism - Bacillus velezensis UCMB5036
KEGG pathway baml00051
Organism: Bacillus velezensis UCMB5036 (Prokaryotes > Bacteria > Bacilli > Bacillus)
Derived from the reference map by orthology, which does not show that the pathway is active here.
Class: Metabolism > Carbohydrate metabolism

[Reactions]
* D-Fructose 6-phosphate <=> D-Mannose 6-phosphate. D-Mannose 6-phosphate <=> D-Fructose 6-phosphate (R00772, EC 5.3.1.8). Catalysed by mannose-6-phosphate isomerase: manA (BAM5036_2358), yvyI (BAM5036_3215), gmuF (BAM5036_3512).
* D-Fructose => D-Fructose 6-phosphate. ATP + D-Fructose <=> ADP + D-Fructose 6-phosphate (R00760, EC 2.7.1.4). Catalysed by fructokinase: ydjE (BAM5036_0576), gmuE (BAM5036_3511).
* D-Fructose 6-phosphate => D-Fructose 1,6-bisphosphate. ATP + D-Fructose 6-phosphate <=> ADP + D-Fructose 1,6-bisphosphate (R00756, EC 2.7.1.11). Catalysed by 6-phosphofructokinase 1: pfkA (BAM5036_2565).
* D-Fructose 1,6-bisphosphate => D-Fructose 6-phosphate. D-Fructose 1,6-bisphosphate + H2O <=> D-Fructose 6-phosphate + Orthophosphate (R00762, EC 3.1.3.11). Catalysed by fructose-1,6-bisphosphatase II: ywjI (BAM5036_3355); fructose-1,6-bisphosphatase III: fbp (BAM5036_3620).
* D-Fructose 1,6-bisphosphate <=> D-Glyceraldehyde 3-phosphate. D-Fructose 1,6-bisphosphate <=> Glycerone phosphate + D-Glyceraldehyde 3-phosphate (R01068, EC 4.1.2.13). Catalysed by fructose-bisphosphate aldolase, class II: fbaA (BAM5036_3358).
* D-Glyceraldehyde 3-phosphate <=> Glycerone phosphate (R01015, EC 5.3.1.1). Catalysed by triosephosphate isomerase (TIM): tpiA (BAM5036_3042).
* D-Fructose 1-phosphate <=> Glycerone phosphate + D-Glyceraldehyde (R02568, EC 4.1.2.13). Catalysed by fructose-bisphosphate aldolase, class II: fbaA.
* D-Fructose 1-phosphate => D-Fructose 1,6-bisphosphate. ATP + D-Fructose 1-phosphate <=> ADP + D-Fructose 1,6-bisphosphate (R13203, EC 2.7.1.56). Catalysed by 1-phosphofructokinase: fruK (BAM5036_1351).
* D-Fructose => D-Fructose 1-phosphate. Protein N(pi)-phospho-L-histidine + D-Fructose <=> Protein histidine + D-Fructose 1-phosphate (R03232, EC 2.7.1.202). Catalysed by fructose PTS system EIIBC or EIIC component: fruA (BAM5036_1352).
* D-Mannose => D-Mannose 6-phosphate. Protein N(pi)-phospho-L-histidine + D-Mannose <=> Protein histidine + D-Mannose 6-phosphate (R02630, EC 2.7.1.191). Catalysed by mannose PTS system EIIBCA component: manP (BAM5036_2359).
* 1,4-beta-D-Mannan => D-Mannose. 1,4-beta-D-Mannan + (n-1) H2O <=> n D-Mannose (R01332, EC 3.2.1.78). Catalysed by mannan endo-1,4-beta-mannosidase: gmuG (BAM5036_3513).
* D-Sorbitol <=> D-Fructose. D-Sorbitol + NAD+ <=> D-Fructose + NADH + H+ (R00875, EC 1.1.1.14). Catalysed by L-iditol 2-dehydrogenase: gutB (BAM5036_0574).
* alpha-D-Glucose <=> D-Fructose (R00878, EC 5.3.1.5). Catalysed by xylose isomerase: xylA (BAM5036_1681).
* D-Allose 6-phosphate <=> D-Allulose 6-phosphate (R09030, EC 5.3.1.6). Catalysed by ribose 5-phosphate isomerase B: ywlF (BAM5036_3338).
* D-Mannitol 1-phosphate <=> D-Fructose 6-phosphate. D-Mannitol 1-phosphate + NAD+ <=> D-Fructose 6-phosphate + NADH + H+ (R00758, EC 1.1.1.17). Catalysed by mannitol-1-phosphate 5-dehydrogenase: mtlD (BAM5036_0384).
* Mannitol => D-Mannitol 1-phosphate. Protein N(pi)-phospho-L-histidine + Mannitol <=> Protein histidine + D-Mannitol 1-phosphate (R02704, EC 2.7.1.197). Catalysed by mannitol PTS system EIIA component: mtlF (BAM5036_0383); mannitol PTS system EIICBA or EIICB component: mtlA (BAM5036_0382).

[Compounds on the reference map, across all species]
D-Fructose 6-phosphate; D-Fructose; GDP-mannose; Glycerone phosphate; D-Glyceraldehyde 3-phosphate; D-Mannose; (S)-Lactate; L-Sorbose; alpha-D-Glucose; D-Mannose 6-phosphate; GDP-L-fucose; D-Fructose 1,6-bisphosphate; Mannitol; (S)-Lactaldehyde; Mannan; L-Rhamnose; D-Glyceraldehyde; D-Mannose 1-phosphate; D-Mannitol 1-phosphate; beta-D-Fructose 2,6-bisphosphate; D-Sorbitol; L-Rhamnulose; GDP-D-mannuronate; L-Fucose; D-Fructose 1-phosphate; Sorbitol 6-phosphate; L-Fuculose 1-phosphate; L-Rhamnulose 1-phosphate; GDP-4-dehydro-6-deoxy-D-mannose; Fructan; D-Allose; L-Fuconate; L-Fuculose; (Alginate)n; L-Rhamnonate; L-Rhamnofuranose; 1,4-beta-D-Mannan; Sorbose 1-phosphate; D-Allose 6-phosphate; GDP-6-deoxy-D-talose; L-Fucose 1-phosphate; L-Rhamnono-1,4-lactone; GDP-6-deoxy-D-mannose; beta-D-Fructose 2-phosphate; 2-Dehydro-3-deoxy-L-fuconate; 2-Dehydro-3-deoxy-L-rhamnonate; (beta-D-Mannuronate)n; Oligouronide with 4-deoxy-alpha-L-erythro-hex-4-enopyranuronosyl group; ADP-mannose; 2-(alpha-D-Mannosyl)-3-phosphoglycerate; 2-O-(alpha-D-Mannosyl)-D-glycerate; L-Fucono-1,5-lactone; D-Allulose 6-phosphate; 2,4-Diketo-3-deoxy-L-fuconate; beta-L-Fucopyranose

[Related pathways]
* Glycolysis / Gluconeogenesis; Galactose metabolism; Ascorbate and aldarate metabolism; Amino sugar and nucleotide sugar metabolism; Pyruvate metabolism
